Transport, periplasmatic in Escherichia coli KTE106 (part 5 of 6)
Subsystem of AGORA2 Escherichia coli KTE106, a genome-scale metabolic model of Escherichia coli KTE106, version 2.01. It holds 1138 reactions.

reaction | equation | compartment | EC | gene rule | PMID
MOPStex: 3-(n-Morpholino)Propanesulfonic Acid diffusion extracellular to periplasm | 3-(n-Morpholino)Propanesulfonic Acid [extracellular space] <-> 3-(n-Morpholino)Propanesulfonic Acid [periplasm] | several | - | - | -
MOPSabcpp: MOPS transport via ABC system, periplasmatic | ATP [cytosol] + H2O [cytosol] + 3-(n-Morpholino)Propanesulfonic Acid [periplasm] -> ADP [cytosol] + H+ [cytosol] + 3-(n-Morpholino)Propanesulfonic Acid [cytosol] + phosphate [cytosol] | several | - | - | -
MQN7tepp: Menaquinone 7 secretion, periplasmatic | Menaquinone 7 [cytosol] -> Menaquinone 7 [periplasm] | several | - | - | -
MQN7tex: Menaquinone 7 diffusion extracellular to periplasm | Menaquinone 7 [extracellular space] <-> Menaquinone 7 [periplasm] | several | - | - | -
MRPHN_3GLCtex: Morphine 3-Glucuronide diffusion extracellular to periplasm | Morphine 3-Glucuronide [extracellular space] <-> Morphine 3-Glucuronide [periplasm] | several | - | - | -
MRPHN_3GLCt2pp: Glucuronate transport in via proton symport Morphine 3-Glucuronide, periplasmatic | H+ [periplasm] + Morphine 3-Glucuronide [periplasm] -> H+ [cytosol] + Morphine 3-Glucuronide [cytosol] | several | - | - | -
MRPHN_6GLCtex: Morphine 6-Glucuronide diffusion extracellular to periplasm | Morphine 6-Glucuronide [extracellular space] <-> Morphine 6-Glucuronide [periplasm] | several | - | - | -
MRPHN_6GLCt2pp: Glucuronate transport in via proton symport Morphine 6-Glucuronide, periplasmatic | H+ [periplasm] + Morphine 6-Glucuronide [periplasm] -> H+ [cytosol] + Morphine 6-Glucuronide [cytosol] | several | - | - | -
MRPHNtepp: beta-glucuronidase reaction product export Morphine, periplasmatic | Morphine [cytosol] -> Morphine [periplasm] | several | - | - | -
MRPHNtex: Morphine diffusion extracellular to periplasm | Morphine [extracellular space] <-> Morphine [periplasm] | several | - | - | -
MSO3tex: methanesulfonate diffusion extracellular to periplasm | methanesulfonate [extracellular space] <-> methanesulfonate [periplasm] | several | - | - | -
MSO3abcpp: methanesulfonate transport via ABC system (periplasm), periplasmatic | ATP [cytosol] + H2O [cytosol] + methanesulfonate [periplasm] -> ADP [cytosol] + H+ [cytosol] + methanesulfonate [cytosol] + phosphate [cytosol] | several | - | - | -
MTHFTepp: Transport of Thf, Extracellular , periplasmatic | 5-Methyltetrahydrofolate [cytosol] -> 5-Methyltetrahydrofolate [periplasm] | several | - | - | -
MTZ_GLCtex: Metronidazole Beta-D-Glucuronide diffusion extracellular to periplasm | Metronidazole Beta-D-Glucuronide [extracellular space] <-> Metronidazole Beta-D-Glucuronide [periplasm] | several | - | - | -
MTZ_GLCt2pp: Glucuronate transport in via proton symport Metronidazole Beta-D-Glucuronide, periplasmatic | H+ [periplasm] + Metronidazole Beta-D-Glucuronide [periplasm] -> H+ [cytosol] + Metronidazole Beta-D-Glucuronide [cytosol] | several | - | - | -
MTZtepp: beta-glucuronidase reaction product export Metronidazole, periplasmatic | Metronidazole [cytosol] -> Metronidazole [periplasm] | several | - | - | -
MTZtex: Metronidazole diffusion extracellular to periplasm | Metronidazole [extracellular space] <-> Metronidazole [periplasm] | several | - | - | -
NA1tex: Sodium diffusion extracellular to periplasm | Sodium [extracellular space] <-> Sodium [periplasm] | several | - | - | -
NACt2rpp: Nicotinic acid transport by proton symport reversible, periplasmatic | H+ [cytosol] + Nicotinate [cytosol] <-> H+ [periplasm] + Nicotinate [periplasm] | several | - | - | -
NACtex: Nicotinate diffusion extracellular to periplasm | Nicotinate [extracellular space] <-> Nicotinate [periplasm] | several | - | - | -
NAt3_1pp: Sodium Proton Antiporter (H:Na Is 1:1), periplasmatic | H+ [periplasm] + Sodium [cytosol] <-> H+ [cytosol] + Sodium [periplasm] | several | - | - | -
NCAMt2rpp: Nicotinamide transport by proton symport reversible, periplasmatic | H+ [cytosol] + Nicotinamide [cytosol] <-> H+ [periplasm] + Nicotinamide [periplasm] | several | - | - | -
NCAMtex: Nicotinamide diffusion extracellular to periplasm | Nicotinamide [extracellular space] <-> Nicotinamide [periplasm] | several | - | - | -
NH4tbpp: Transport of Ammonium ion, periplasmatic | Ammonium [periplasm] <-> Ammonium [cytosol] | several | - | - | -
NH4tex: Ammonium diffusion extracellular to periplasm | Ammonium [extracellular space] <-> Ammonium [periplasm] | several | - | - | -
NMNtex: NMN diffusion extracellular to periplasm | NMN [extracellular space] <-> NMN [periplasm] | several | - | - | -
NMNPpp: NMN permease, periplasmatic | NMN [periplasm] -> NMN [cytosol] | several | - | - | -
NO2tex: Nitrite diffusion extracellular to periplasm | Nitrite [extracellular space] <-> Nitrite [periplasm] | several | - | - | -
NO2t2pp: nitrite transport in via proton symport, irreversible, periplasmatic | H+ [periplasm] + Nitrite [periplasm] -> H+ [cytosol] + Nitrite [cytosol] | several | - | - | -
NO3t7pp: nitrate transport in via nitrite antiport, periplasmatic | Nitrite [cytosol] + Nitrate [periplasm] -> Nitrite [periplasm] + Nitrate [cytosol] | several | - | - | -
NO3tex: Nitrate diffusion extracellular to periplasm | Nitrate [extracellular space] <-> Nitrate [periplasm] | several | - | - | -
NO3abcpp: nitrate transport via ABC system, periplasmatic | ATP [cytosol] + H2O [cytosol] + Nitrate [periplasm] -> ADP [cytosol] + H+ [cytosol] + Nitrate [cytosol] + phosphate [cytosol] | several | 3.6.3.26 | - | -
NO3t2pp: nitrate transport in via proton symport, periplasmatic | H+ [periplasm] + Nitrate [periplasm] -> H+ [cytosol] + Nitrate [cytosol] | several | - | - | -
NSLDP_M5_GLCtex: Nisoldipine (M5) Glucuronide diffusion extracellular to periplasm | Nisoldipine (M5) Glucuronide [extracellular space] <-> Nisoldipine (M5) Glucuronide [periplasm] | several | - | - | -
NSLDP_M5_GLCt2pp: Glucuronate transport in via proton symport Nisoldipine (M5) Glucuronide, periplasmatic | H+ [periplasm] + Nisoldipine (M5) Glucuronide [periplasm] -> H+ [cytosol] + Nisoldipine (M5) Glucuronide [cytosol] | several | - | - | -
NSLDP_M5tepp: beta-glucuronidase reaction product export Nisoldipine (M5), periplasmatic | Nisoldipine (M5) [cytosol] -> Nisoldipine (M5) [periplasm] | several | - | - | -
NSLDP_M5tex: Nisoldipine (M5) diffusion extracellular to periplasm | Nisoldipine (M5) [extracellular space] <-> Nisoldipine (M5) [periplasm] | several | - | - | -
NVERP_GLCtex: Norverapamil Glucuronide diffusion extracellular to periplasm | Norverapamil Glucuronide [extracellular space] <-> Norverapamil Glucuronide [periplasm] | several | - | - | -
NVERP_GLCt2pp: Glucuronate transport in via proton symport Norverapamil Glucuronide, periplasmatic | H+ [periplasm] + Norverapamil Glucuronide [periplasm] -> H+ [cytosol] + Norverapamil Glucuronide [cytosol] | several | - | - | -
NVERPtex: Norverapamil diffusion extracellular to periplasm | Norverapamil [extracellular space] <-> Norverapamil [periplasm] | several | - | - | -
N_OH_PHTN_GLCtex: N-Hydroxylated Phenacetin Glucuronide diffusion extracellular to periplasm | N-Hydroxylated Phenacetin Glucuronide [extracellular space] <-> N-Hydroxylated Phenacetin Glucuronide [periplasm] | several | - | - | -
N_OH_PHTN_GLCt2pp: Glucuronate transport in via proton symport N-Hydroxylated Phenacetin Glucuronide, periplasmatic | N-Hydroxylated Phenacetin Glucuronide [periplasm] + H+ [periplasm] -> N-Hydroxylated Phenacetin Glucuronide [cytosol] + H+ [cytosol] | several | - | - | -
N_OH_PHTNtepp: beta-glucuronidase reaction product export N-Hydroxylated Phenacetin, periplasmatic | N-Hydroxylated Phenacetin [cytosol] -> N-Hydroxylated Phenacetin [periplasm] | several | - | - | -
N_OH_PHTNtex: N-Hydroxylated Phenacetin diffusion extracellular to periplasm | N-Hydroxylated Phenacetin [extracellular space] <-> N-Hydroxylated Phenacetin [periplasm] | several | - | - | -
O2t5ipp: O2 transport in via diffusion, periplasmatic | O2 [periplasm] -> O2 [cytosol] | several | - | - | -
O2tex: O2 diffusion extracellular to periplasm | O2 [extracellular space] <-> O2 [periplasm] | several | - | - | -
OCDCAtex: octadecanoate (n-C18:0) diffusion extracellular to periplasm | octadecanoate (n-C18:0) [extracellular space] <-> octadecanoate (n-C18:0) [periplasm] | several | - | - | -
OCDCAt2pp: Octadecanoate transport via proton symport, periplasmatic | H+ [periplasm] + octadecanoate (n-C18:0) [periplasm] -> H+ [cytosol] + octadecanoate (n-C18:0) [cytosol] | several | - | - | -
ODSM_EGLTMN_GLCtex: O-Desmethylepigalantamine Glucuronide diffusion extracellular to periplasm | O-Desmethylepigalantamine Glucuronide [extracellular space] <-> O-Desmethylepigalantamine Glucuronide [periplasm] | several | - | - | -
ODSM_EGLTMN_GLCt2pp: Glucuronate transport in via proton symport O-Desmethylepigalantamine Glucuronide, periplasmatic | H+ [periplasm] + O-Desmethylepigalantamine Glucuronide [periplasm] -> H+ [cytosol] + O-Desmethylepigalantamine Glucuronide [cytosol] | several | - | - | -
ODSM_EGLTMNtepp: beta-glucuronidase reaction product export O-Desmethylepigalantamine, periplasmatic | O-Desmethylepigalantamine [cytosol] -> O-Desmethylepigalantamine [periplasm] | several | - | - | -
ODSM_EGLTMNtex: O-Desmethylepigalantamine diffusion extracellular to periplasm | O-Desmethylepigalantamine [extracellular space] <-> O-Desmethylepigalantamine [periplasm] | several | - | - | -
ODSM_GLTMN_GLCtex: O-Desmethylgalantamine Glucuronide diffusion extracellular to periplasm | O-Desmethylgalantamine Glucuronide [extracellular space] <-> O-Desmethylgalantamine Glucuronide [periplasm] | several | - | - | -
ODSM_GLTMN_GLCt2pp: Glucuronate transport in via proton symport O-Desmethylgalantamine Glucuronide, periplasmatic | H+ [periplasm] + O-Desmethylgalantamine Glucuronide [periplasm] -> H+ [cytosol] + O-Desmethylgalantamine Glucuronide [cytosol] | several | - | - | -
ODSM_GLTMNtepp: beta-glucuronidase reaction product export O-Desmethylgalantamine, periplasmatic | O-Desmethylgalantamine [cytosol] -> O-Desmethylgalantamine [periplasm] | several | - | - | -
ODSM_GLTMNtex: O-Desmethylgalantamine diffusion extracellular to periplasm | O-Desmethylgalantamine [extracellular space] <-> O-Desmethylgalantamine [periplasm] | several | - | - | -
OH_ETR_GLCtex: Etravarine Monohydroxylated Glucuronide (M7) diffusion extracellular to periplasm | Etravarine Monohydroxylated Glucuronide (M7) [extracellular space] <-> Etravarine Monohydroxylated Glucuronide (M7) [periplasm] | several | - | - | -
OH_ETR_GLCt2pp: Glucuronate transport in via proton symport Etravarine Monohydroxylated Glucuronide (M7), periplasmatic | H+ [periplasm] + Etravarine Monohydroxylated Glucuronide (M7) [periplasm] -> H+ [cytosol] + Etravarine Monohydroxylated Glucuronide (M7) [cytosol] | several | - | - | -
OH_ETRtepp: beta-glucuronidase reaction product export Etravarine Monohydroxylated (M1  M2  M3), periplasmatic | Etravarine Monohydroxylated (M1, M2, M3) [cytosol] -> Etravarine Monohydroxylated (M1, M2, M3) [periplasm] | several | - | - | -
OH_ETRtex: Etravarine Monohydroxylated (M1, M2, M3) diffusion extracellular to periplasm | Etravarine Monohydroxylated (M1, M2, M3) [extracellular space] <-> Etravarine Monohydroxylated (M1, M2, M3) [periplasm] | several | - | - | -
OH_PBL_GLCtex: Phenobarbital O-Glucuronide diffusion extracellular to periplasm | Phenobarbital O-Glucuronide [extracellular space] <-> Phenobarbital O-Glucuronide [periplasm] | several | - | - | -
OH_PBL_GLCt2pp: Glucuronate transport in via proton symport Phenobarbital O-Glucuronide, periplasmatic | H+ [periplasm] + Phenobarbital O-Glucuronide [periplasm] -> H+ [cytosol] + Phenobarbital O-Glucuronide [cytosol] | several | - | - | -
OH_PBLtepp: beta-glucuronidase reaction product export P-Hydroxyphenobarbital, periplasmatic | P-Hydroxyphenobarbital [cytosol] -> P-Hydroxyphenobarbital [periplasm] | several | - | - | -
OH_PBLtex: P-Hydroxyphenobarbital diffusion extracellular to periplasm | P-Hydroxyphenobarbital [extracellular space] <-> P-Hydroxyphenobarbital [periplasm] | several | - | - | -
OXAtepp: Oxalate secretion by diffusion, periplasmatic | oxalate(2-) [cytosol] -> oxalate(2-) [periplasm] | several | - | - | -
OXAtex: oxalate(2-) diffusion extracellular to periplasm | oxalate(2-) [extracellular space] <-> oxalate(2-) [periplasm] | several | - | - | -
PACtex: phenylacetate diffusion extracellular to periplasm | phenylacetate [extracellular space] <-> phenylacetate [periplasm] | several | - | - | -
PACt2rpp: phenylacetate transport in via proton symporter, periplasmatic | H+ [periplasm] + phenylacetate [periplasm] <-> H+ [cytosol] + phenylacetate [cytosol] | several | - | - | -
PBtex: Lead diffusion extracellular to periplasm | Lead [extracellular space] <-> Lead [periplasm] | several | - | - | -
PBtpp: Lead (Pb+2) ABC transporter, periplasmatic | ATP [cytosol] + H2O [cytosol] + Lead [cytosol] -> ADP [cytosol] + H+ [cytosol] + Lead [periplasm] + phosphate [cytosol] | several | - | - | -
PCRESOLtex: p-Cresol diffusion extracellular to periplasm | p-Cresol [extracellular space] <-> p-Cresol [periplasm] | several | - | - | -
PCRESOLt2rpp: p-cresol transport via proton symport, periplasmatic | H+ [periplasm] + p-Cresol [periplasm] <-> H+ [cytosol] + p-Cresol [cytosol] | several | - | - | -
PHEMEtex: Protoheme diffusion extracellular to periplasm | Protoheme [extracellular space] <-> Protoheme [periplasm] | several | - | - | -
HEMEtipp: Heme transport via ABC system, periplasmatic | ATP [cytosol] + H2O [cytosol] + Protoheme [periplasm] -> ADP [cytosol] + H+ [cytosol] + Protoheme [cytosol] + phosphate [cytosol] | several | - | - | -
PHE_Ltex: L-phenylalanine diffusion extracellular to periplasm | L-phenylalanine [extracellular space] <-> L-phenylalanine [periplasm] | several | - | - | -
PHEt2pp: L-phenylalanine transport via proton symport, periplasmatic | H+ [periplasm] + L-phenylalanine [periplasm] -> H+ [cytosol] + L-phenylalanine [cytosol] | several | - | - | -
PHEtecpp: Transport of L-Phenylalanine  via Diffusion, periplasmatic | L-phenylalanine [periplasm] <-> L-phenylalanine [cytosol] | several | - | - | -
PHPPA_GLCtex: 3-(3-Hydroxyphenyl)Propionate Glucuronide diffusion extracellular to periplasm | 3-(3-Hydroxyphenyl)Propionate Glucuronide [extracellular space] <-> 3-(3-Hydroxyphenyl)Propionate Glucuronide [periplasm] | several | - | - | -
PHPPA_GLCt2pp: Glucuronate transport in via proton symport 3-(3-Hydroxyphenyl)Propionate Glucuronide, periplasmatic | H+ [periplasm] + 3-(3-Hydroxyphenyl)Propionate Glucuronide [periplasm] -> H+ [cytosol] + 3-(3-Hydroxyphenyl)Propionate Glucuronide [cytosol] | several | - | - | -
PHPPAtepp: beta-glucuronidase reaction product export 3-(3-hydroxyphenyl)propionate, periplasmatic | p-hydroxyphenylpropionic acid [cytosol] -> p-hydroxyphenylpropionic acid [periplasm] | several | - | - | -
PHPPAtex: p-hydroxyphenylpropionic acid diffusion extracellular to periplasm | p-hydroxyphenylpropionic acid [extracellular space] <-> p-hydroxyphenylpropionic acid [periplasm] | several | - | - | -
PHTN_GLCtex: Phenacetin Glucuronide diffusion extracellular to periplasm | Phenacetin Glucuronide [extracellular space] <-> Phenacetin Glucuronide [periplasm] | several | - | - | -
PHTN_GLCt2pp: Glucuronate transport in via proton symport Phenacetin Glucuronide, periplasmatic | H+ [periplasm] + Phenacetin Glucuronide [periplasm] -> H+ [cytosol] + Phenacetin Glucuronide [cytosol] | several | - | - | -
PIMEtex: Pimelate diffusion extracellular to periplasm | Pimelate [extracellular space] <-> Pimelate [periplasm] | several | - | - | -
PIMEtrpp: pimelate transport via diffusion, reversible, periplasmatic | Pimelate [periplasm] <-> Pimelate [cytosol] | several | - | - | -
PIabcpp: phosphate transport via ABC system, periplasmatic | ATP [cytosol] + H2O [cytosol] + phosphate [periplasm] -> ADP [cytosol] + H+ [cytosol] + 2 phosphate [cytosol] | several | - | - | -
PIt6bipp: PIt6b irreversible, periplasmatic | H+ [periplasm] + phosphate [periplasm] -> H+ [cytosol] + phosphate [cytosol] | several | - | - | -
PIt7irpp: PIt7ir, periplasmatic | 3 Sodium [periplasm] + phosphate [periplasm] -> 3 Sodium [cytosol] + phosphate [cytosol] | several | - | - | -
PItex: hydrogenphosphate diffusion extracellular to periplasm | phosphate [extracellular space] <-> phosphate [periplasm] | several | - | - | -
PNTO_Rtex: (R)-Pantothenate diffusion extracellular to periplasm | (R)-Pantothenate [extracellular space] <-> (R)-Pantothenate [periplasm] | several | - | - | -
PNTOt4pp: Pantothenate sodium symporter, periplasmatic | Sodium [periplasm] + (R)-Pantothenate [periplasm] -> Sodium [cytosol] + (R)-Pantothenate [cytosol] | several | - | - | -
PPAt2rpp: Propionate transport via proton symport reversible, periplasmatic | H+ [cytosol] + Propionate [cytosol] <-> H+ [periplasm] + Propionate [periplasm] | several | - | - | -
PPAtex: propionate diffusion extracellular to periplasm | Propionate [extracellular space] <-> Propionate [periplasm] | several | - | - | -
PPItepp: Diphosphate exporter, periplasmatic | Diphosphate [cytosol] -> Diphosphate [periplasm] | several | - | - | -
PPItex: Diphosphate diffusion extracellular to periplasm | Diphosphate [extracellular space] <-> Diphosphate [periplasm] | several | - | - | -
PPPNtex: Phenylpropanoate diffusion extracellular to periplasm | Phenylpropanoate [extracellular space] <-> Phenylpropanoate [periplasm] | several | - | - | -
PPPNt2rpp: 3-phenylpropionate transport via proton symport, reversible, periplasmatic | H+ [periplasm] + Phenylpropanoate [periplasm] <-> H+ [cytosol] + Phenylpropanoate [cytosol] | several | - | - | -
PROB_GLCtex: Probenecid Acyl Beta-D-Glucuronide diffusion extracellular to periplasm | Probenecid Acyl Beta-D-Glucuronide [extracellular space] <-> Probenecid Acyl Beta-D-Glucuronide [periplasm] | several | - | - | -
PROB_GLCt2pp: Glucuronate transport in via proton symport Probenecid Acyl Beta-D-Glucuronide, periplasmatic | H+ [periplasm] + Probenecid Acyl Beta-D-Glucuronide [periplasm] -> H+ [cytosol] + Probenecid Acyl Beta-D-Glucuronide [cytosol] | several | - | - | -
PROBtepp: beta-glucuronidase reaction product export Probenecid, periplasmatic | Probenecid [cytosol] -> Probenecid [periplasm] | several | - | - | -
PROBtex: Probenecid diffusion extracellular to periplasm | Probenecid [extracellular space] <-> Probenecid [periplasm] | several | - | - | -
PRONT_GLCtex: Prontosil Glucuronide diffusion extracellular to periplasm | Prontosil Glucuronide [extracellular space] <-> Prontosil Glucuronide [periplasm] | several | - | - | -
PRONT_GLCt2pp: Glucuronate transport in via proton symport Prontosil Glucuronide, periplasmatic | H+ [periplasm] + Prontosil Glucuronide [periplasm] -> H+ [cytosol] + Prontosil Glucuronide [cytosol] | several | - | - | -
PRONTtepp: beta-glucuronidase reaction product export Prontosil, periplasmatic | Prontosil [cytosol] -> Prontosil [periplasm] | several | - | - | -
PRONTtex: Prontosil diffusion extracellular to periplasm | Prontosil [extracellular space] <-> Prontosil [periplasm] | several | - | - | -
PROPL_GLCtex: Propranolol Glucuronide diffusion extracellular to periplasm | Propranolol Glucuronide [extracellular space] <-> Propranolol Glucuronide [periplasm] | several | - | - | -
PROPL_GLCt2pp: Glucuronate transport in via proton symport Propranolol Glucuronide, periplasmatic | H+ [periplasm] + Propranolol Glucuronide [periplasm] -> H+ [cytosol] + Propranolol Glucuronide [cytosol] | several | - | - | -
PROPLtepp: beta-glucuronidase reaction product export Propranolol, periplasmatic | Propranolol [cytosol] -> Propranolol [periplasm] | several | - | - | -
PROPLtex: Propranolol diffusion extracellular to periplasm | Propranolol [extracellular space] <-> Propranolol [periplasm] | several | - | - | -
PRO_Ltex: L-proline diffusion extracellular to periplasm | L-proline [extracellular space] <-> L-proline [periplasm] | several | - | - | -
PROPAT4tepp: Transport of Proline via Pat4, periplasmatic | L-proline [periplasm] <-> L-proline [cytosol] | several | - | - | -
PROabcpp: L-proline transport via ABC system, periplasmatic | ATP [cytosol] + H2O [cytosol] + L-proline [periplasm] -> ADP [cytosol] + H+ [cytosol] + phosphate [cytosol] + L-proline [cytosol] | several | - | - | -
PROt2pp: L proline transport in via proton symport, periplasmatic | H+ [periplasm] + L-proline [periplasm] -> H+ [cytosol] + L-proline [cytosol] | several | - | - | -
PROt4pp: Na+/Proline-L Symporter, periplasmatic | Sodium [periplasm] + L-proline [periplasm] -> Sodium [cytosol] + L-proline [cytosol] | several | - | - | -
PRX_MII_GLCtex: Paroxetine Mii Glucuronide diffusion extracellular to periplasm | Paroxetine Mii Glucuronide [extracellular space] <-> Paroxetine Mii Glucuronide [periplasm] | several | - | - | -
PRX_MII_GLCt2pp: Glucuronate transport in via proton symport Paroxetine Mii Glucuronide, periplasmatic | H+ [periplasm] + Paroxetine Mii Glucuronide [periplasm] -> H+ [cytosol] + Paroxetine Mii Glucuronide [cytosol] | several | - | - | -
PRX_MIItepp: beta-glucuronidase reaction product export Paroxetine Mii, periplasmatic | Paroxetine Mii [cytosol] -> Paroxetine Mii [periplasm] | several | - | - | -
PRX_MIItex: Paroxetine Mii diffusion extracellular to periplasm | Paroxetine Mii [extracellular space] <-> Paroxetine Mii [periplasm] | several | - | - | -
PRX_MI_GLCtex: Paroxetine Mi Glucuronide diffusion extracellular to periplasm | Paroxetine Mi Glucuronide [extracellular space] <-> Paroxetine Mi Glucuronide [periplasm] | several | - | - | -
PRX_MI_GLCt2pp: Glucuronate transport in via proton symport Paroxetine Mi Glucuronide, periplasmatic | H+ [periplasm] + Paroxetine Mi Glucuronide [periplasm] -> H+ [cytosol] + Paroxetine Mi Glucuronide [cytosol] | several | - | - | -
PRX_MItepp: beta-glucuronidase reaction product export Paroxetine Mi, periplasmatic | Paroxetine Mi [cytosol] -> Paroxetine Mi [periplasm] | several | - | - | -
PRX_MItex: Paroxetine Mi diffusion extracellular to periplasm | Paroxetine Mi [extracellular space] <-> Paroxetine Mi [periplasm] | several | - | - | -
PTVSTGLUCtex: pitavastatin-glucuronide diffusion extracellular to periplasm | pitavastatin-glucuronide [extracellular space] <-> pitavastatin-glucuronide [periplasm] | several | - | - | -
PTVSTGLUCt2pp: Glucuronate transport in via proton symport pitavastatin-glucuronide, periplasmatic | H+ [periplasm] + pitavastatin-glucuronide [periplasm] -> H+ [cytosol] + pitavastatin-glucuronide [cytosol] | several | - | - | -
PTVSTtepp: beta-glucuronidase reaction product export pitavastatin, periplasmatic | pitavastatin [cytosol] -> pitavastatin [periplasm] | several | - | - | -
PTVSTtex: pitavastatin diffusion extracellular to periplasm | pitavastatin [extracellular space] <-> pitavastatin [periplasm] | several | - | - | -
PVSGLUCtex: pravastatin glucuronide diffusion extracellular to periplasm | pravastatin glucuronide [extracellular space] <-> pravastatin glucuronide [periplasm] | several | - | - | -
PVSGLUCt2pp: Glucuronate transport in via proton symport pravastatin glucuronide, periplasmatic | H+ [periplasm] + pravastatin glucuronide [periplasm] -> H+ [cytosol] + pravastatin glucuronide [cytosol] | several | - | - | -
PVStepp: beta-glucuronidase reaction product export pravastatin, periplasmatic | pravastatin [cytosol] -> pravastatin [periplasm] | several | - | - | -
PVStex: pravastatin diffusion extracellular to periplasm | pravastatin [extracellular space] <-> pravastatin [periplasm] | several | - | - | -
PYDAMtex: Pyridoxamine diffusion extracellular to periplasm | Pyridoxamine [extracellular space] <-> Pyridoxamine [periplasm] | several | - | - | -
PYDAMabcpp: Pyridoxamine transport via ECF transporter, periplasmatic | ATP [cytosol] + H2O [cytosol] + Pyridoxamine [periplasm] -> ADP [cytosol] + H+ [cytosol] + phosphate [cytosol] + Pyridoxamine [cytosol] | several | - | - | -
PYDXNtex: Pyridoxine diffusion extracellular to periplasm | Pyridoxine [extracellular space] <-> Pyridoxine [periplasm] | several | - | - | -
PYDXNabcpp: Pyridoxine transport via ECF transporter, periplasmatic | ATP [cytosol] + H2O [cytosol] + Pyridoxine [periplasm] -> ADP [cytosol] + H+ [cytosol] + phosphate [cytosol] + Pyridoxine [cytosol] | several | - | - | -
PYDXtex: Pyridoxal diffusion extracellular to periplasm | Pyridoxal [extracellular space] <-> Pyridoxal [periplasm] | several | - | - | -
PYDXabcpp: Pyridoxal transport via ECF transporter, periplasmatic | ATP [cytosol] + H2O [cytosol] + Pyridoxal [periplasm] -> ADP [cytosol] + H+ [cytosol] + phosphate [cytosol] + Pyridoxal [cytosol] | several | - | - | -
R406_GLCtex: Lactam N-Glucuronide Of R406 diffusion extracellular to periplasm | Lactam N-Glucuronide Of R406 [extracellular space] <-> Lactam N-Glucuronide Of R406 [periplasm] | several | - | - | -
R406_GLCt2pp: Glucuronate transport in via proton symport Lactam N-Glucuronide Of R406, periplasmatic | H+ [periplasm] + Lactam N-Glucuronide Of R406 [periplasm] -> H+ [cytosol] + Lactam N-Glucuronide Of R406 [cytosol] | several | - | - | -
R406tepp: beta-glucuronidase reaction product export R406, periplasmatic | R406 [cytosol] -> R406 [periplasm] | several | - | - | -
R406tex: R406 diffusion extracellular to periplasm | R406 [extracellular space] <-> R406 [periplasm] | several | - | - | -
R529_GLCtex: Glucuronide R529 diffusion extracellular to periplasm | Glucuronide R529 [extracellular space] <-> Glucuronide R529 [periplasm] | several | - | - | -
R529_GLCt2pp: Glucuronate transport in via proton symport Glucuronide R529, periplasmatic | H+ [periplasm] + Glucuronide R529 [periplasm] -> H+ [cytosol] + Glucuronide R529 [cytosol] | several | - | - | -
R529tepp: beta-glucuronidase reaction product export R529, periplasmatic | R529 [cytosol] -> R529 [periplasm] | several | - | - | -
R529tex: R529 diffusion extracellular to periplasm | R529 [extracellular space] <-> R529 [periplasm] | several | - | - | -
R788tex: R788 (Fostamatinib) diffusion extracellular to periplasm | R788 (Fostamatinib) [extracellular space] <-> R788 (Fostamatinib) [periplasm] | several | - | - | -
REGFNB_GLCtex: regorafenib-N-?î?Ö-glucuronide diffusion extracellular to periplasm | regorafenib-N-ß-glucuronide [extracellular space] <-> regorafenib-N-ß-glucuronide [periplasm] | several | - | - | -
REGFNB_GLCt2pp: Glucuronate transport in via proton symport regorafenib-glucuronide, periplasmatic | H+ [periplasm] + regorafenib-N-ß-glucuronide [periplasm] -> H+ [cytosol] + regorafenib-N-ß-glucuronide [cytosol] | several | - | - | -
REGFNBtepp: beta-glucuronidase reaction product export regorafenib, periplasmatic | Regorafenib [cytosol] -> Regorafenib [periplasm] | several | - | - | -
REGFNBtex: Regorafenib diffusion extracellular to periplasm | Regorafenib [extracellular space] <-> Regorafenib [periplasm] | several | - | - | -
REP_GLCtex: Repaglinide Acyl-Beta-D-Glucuronide diffusion extracellular to periplasm | Repaglinide Acyl-Beta-D-Glucuronide [extracellular space] <-> Repaglinide Acyl-Beta-D-Glucuronide [periplasm] | several | - | - | -
REP_GLCt2pp: Glucuronate transport in via proton symport Repaglinide Acyl-Beta-D-Glucuronide, periplasmatic | H+ [periplasm] + Repaglinide Acyl-Beta-D-Glucuronide [periplasm] -> H+ [cytosol] + Repaglinide Acyl-Beta-D-Glucuronide [cytosol] | several | - | - | -
REPtepp: beta-glucuronidase reaction product export Repaglinide, periplasmatic | Repaglinide [cytosol] -> Repaglinide [periplasm] | several | - | - | -
REPtex: Repaglinide diffusion extracellular to periplasm | Repaglinide [extracellular space] <-> Repaglinide [periplasm] | several | - | - | -
RIBFLVtex: Riboflavin diffusion extracellular to periplasm | Riboflavin [extracellular space] <-> Riboflavin [periplasm] | several | - | - | -
RIBFLVt2rpp: riboflavin transport in via proton symport reversible, periplasmatic | H+ [periplasm] + Riboflavin [periplasm] <-> H+ [cytosol] + Riboflavin [cytosol] | several | - | - | -
RIB_Dtex: D-ribose diffusion extracellular to periplasm | D-ribose [extracellular space] <-> D-ribose [periplasm] | several | - | - | -
RIBabcpp: D-ribose transport via ABC system, periplasmatic | ATP [cytosol] + H2O [cytosol] + D-ribose [periplasm] -> ADP [cytosol] + H+ [cytosol] + phosphate [cytosol] + D-ribose [cytosol] | several | 3.6.3.17 | - | -
RIBABCtepp: D-ribose transport out via ABC system, periplasmatic | ATP [cytosol] + H2O [cytosol] + D-ribose [cytosol] -> ADP [cytosol] + H+ [cytosol] + phosphate [cytosol] + D-ribose [periplasm] | several | - | - | -
RMNtex: L-Rhamnose diffusion extracellular to periplasm | L-Rhamnose [extracellular space] <-> L-Rhamnose [periplasm] | several | - | - | -
RMNt2pp: L-rhamnose transport via proton symport, periplasmatic | H+ [periplasm] + L-Rhamnose [periplasm] <-> H+ [cytosol] + L-Rhamnose [cytosol] | several | - | - | -
RPN_104557_CB_GLCtex: SKF 104557 Carbamyl Glucuronide diffusion extracellular to periplasm | SKF 104557 Carbamyl Glucuronide [extracellular space] <-> SKF 104557 Carbamyl Glucuronide [periplasm] | several | - | - | -
RPN_104557_CB_GLCt2pp: Glucuronate transport in via proton symport SKF 104557 Carbamyl Glucuronide, periplasmatic | H+ [periplasm] + SKF 104557 Carbamyl Glucuronide [periplasm] -> H+ [cytosol] + SKF 104557 Carbamyl Glucuronide [cytosol] | several | - | - | -
RPN_104557tepp: beta-glucuronidase reaction product export SKF 104557  (N-Despropyl Ropinirole), periplasmatic | SKF 104557 (N-Despropyl Ropinirole) [cytosol] -> SKF 104557 (N-Despropyl Ropinirole) [periplasm] | several | - | - | -
RPN_104557tex: SKF 104557  (N-Despropyl Ropinirole) diffusion extracellular to periplasm | SKF 104557 (N-Despropyl Ropinirole) [extracellular space] <-> SKF 104557 (N-Despropyl Ropinirole) [periplasm] | several | - | - | -
RPN_96990_GLCtex: SKF 96990 Glucuronide diffusion extracellular to periplasm | SKF 96990 Glucuronide [extracellular space] <-> SKF 96990 Glucuronide [periplasm] | several | - | - | -
RPN_96990_GLCt2pp: Glucuronate transport in via proton symport SKF 96990 Glucuronide, periplasmatic | H+ [periplasm] + SKF 96990 Glucuronide [periplasm] -> H+ [cytosol] + SKF 96990 Glucuronide [cytosol] | several | - | - | -
RPN_96990tepp: beta-glucuronidase reaction product export SKF 96990, periplasmatic | SKF 96990 [cytosol] -> SKF 96990 [periplasm] | several | - | - | -
RPN_96990tex: SKF 96990 diffusion extracellular to periplasm | SKF 96990 [extracellular space] <-> SKF 96990 [periplasm] | several | - | - | -
RPN_OH_GLCtex: SKF 89124 Glucuronide diffusion extracellular to periplasm | SKF 89124 Glucuronide [extracellular space] <-> SKF 89124 Glucuronide [periplasm] | several | - | - | -
RPN_OH_GLCt2pp: Glucuronate transport in via proton symport SKF 89124 Glucuronide, periplasmatic | H+ [periplasm] + SKF 89124 Glucuronide [periplasm] -> H+ [cytosol] + SKF 89124 Glucuronide [cytosol] | several | - | - | -
RPN_OHtepp: beta-glucuronidase reaction product export Hydroxy Ropinirole, periplasmatic | Hydroxy Ropinirole [cytosol] -> Hydroxy Ropinirole [periplasm] | several | - | - | -
RPN_OHtex: Hydroxy Ropinirole diffusion extracellular to periplasm | Hydroxy Ropinirole [extracellular space] <-> Hydroxy Ropinirole [periplasm] | several | - | - | -
RSVGLUCtex: rosuvastatin-glucuronide diffusion extracellular to periplasm | rosuvastatin-glucuronide [extracellular space] <-> rosuvastatin-glucuronide [periplasm] | several | - | - | -
RSVGLUCt2pp: Glucuronate transport in via proton symport rosuvastatin-glucuronide, periplasmatic | H+ [periplasm] + rosuvastatin-glucuronide [periplasm] -> H+ [cytosol] + rosuvastatin-glucuronide [cytosol] | several | - | - | -
RSVtepp: beta-glucuronidase reaction product export rosuvastatin, periplasmatic | rosuvastatin [cytosol] -> rosuvastatin [periplasm] | several | - | - | -
RSVtex: rosuvastatin diffusion extracellular to periplasm | rosuvastatin [extracellular space] <-> rosuvastatin [periplasm] | several | - | - | -
R_6OH_WARF_GLCtex: R-6-Hydroxywarfarin Glucuronate diffusion extracellular to periplasm | R-6-Hydroxywarfarin Glucuronate [extracellular space] <-> R-6-Hydroxywarfarin Glucuronate [periplasm] | several | - | - | -
R_6OH_WARF_GLCt2pp: Glucuronate transport in via proton symport R-6-Hydroxywarfarin Glucuronate, periplasmatic | R-6-Hydroxywarfarin Glucuronate [periplasm] + H+ [periplasm] -> R-6-Hydroxywarfarin Glucuronate [cytosol] + H+ [cytosol] | several | - | - | -
R_6OH_WARFtepp: beta-glucuronidase reaction product export R-6-Hydroxywarfarin, periplasmatic | R-6-Hydroxywarfarin [cytosol] -> R-6-Hydroxywarfarin [periplasm] | several | - | - | -
R_6OH_WARFtex: R-6-Hydroxywarfarin diffusion extracellular to periplasm | R-6-Hydroxywarfarin [extracellular space] <-> R-6-Hydroxywarfarin [periplasm] | several | - | - | -
R_7OH_WARF_GLCtex: R-7-Hydroxy Warfarin Glucuronate diffusion extracellular to periplasm | R-7-Hydroxy Warfarin Glucuronate [extracellular space] <-> R-7-Hydroxy Warfarin Glucuronate [periplasm] | several | - | - | -
R_7OH_WARF_GLCt2pp: Glucuronate transport in via proton symport R-7-Hydroxy Warfarin Glucuronate, periplasmatic | R-7-Hydroxy Warfarin Glucuronate [periplasm] + H+ [periplasm] -> R-7-Hydroxy Warfarin Glucuronate [cytosol] + H+ [cytosol] | several | - | - | -
R_7OH_WARFtepp: beta-glucuronidase reaction product export R-7-Hydroxywarfarin, periplasmatic | R-7-Hydroxywarfarin [cytosol] -> R-7-Hydroxywarfarin [periplasm] | several | - | - | -
R_7OH_WARFtex: R-7-Hydroxywarfarin diffusion extracellular to periplasm | R-7-Hydroxywarfarin [extracellular space] <-> R-7-Hydroxywarfarin [periplasm] | several | - | - | -
R_8OH_WARF_GLCtex: R-8-Hydroxywarfarin Glucuronate diffusion extracellular to periplasm | R-8-Hydroxywarfarin Glucuronate [extracellular space] <-> R-8-Hydroxywarfarin Glucuronate [periplasm] | several | - | - | -
R_8OH_WARF_GLCt2pp: Glucuronate transport in via proton symport R-8-Hydroxywarfarin Glucuronate, periplasmatic | R-8-Hydroxywarfarin Glucuronate [periplasm] + H+ [periplasm] -> R-8-Hydroxywarfarin Glucuronate [cytosol] + H+ [cytosol] | several | - | - | -
R_8OH_WARFtepp: beta-glucuronidase reaction product export R-8-Hydroxywarfarin, periplasmatic | R-8-Hydroxywarfarin [cytosol] -> R-8-Hydroxywarfarin [periplasm] | several | - | - | -
R_8OH_WARFtex: R-8-Hydroxywarfarin diffusion extracellular to periplasm | R-8-Hydroxywarfarin [extracellular space] <-> R-8-Hydroxywarfarin [periplasm] | several | - | - | -
SALCNtex: Salicin diffusion extracellular to periplasm | Salicin [extracellular space] <-> Salicin [periplasm] | several | - | - | -
SALCptspp: salicin transport via PEP:Pyr PTS, periplasmatic | Phosphoenolpyruvate [cytosol] + Salicin [periplasm] -> Pyruvate [cytosol] + Salicin 6-phosphate [cytosol] | several | - | - | -
SBT_Dtex: D-glucitol diffusion extracellular to periplasm | D-glucitol [extracellular space] <-> D-glucitol [periplasm] | several | - | - | -
SBTptspp: D sorbitol transport via PEPPyr PTS, periplasmatic | Phosphoenolpyruvate [cytosol] + D-glucitol [periplasm] -> Pyruvate [cytosol] + D-Sorbitol 6-phosphate [cytosol] | several | - | - | -
SB_611855tepp: beta-glucuronidase reaction product export Sb-611855 (Intermediate Of M3), periplasmatic | Sb-611855 (Intermediate Of M3) [cytosol] -> Sb-611855 (Intermediate Of M3) [periplasm] | several | - | - | -
SB_611855tex: Sb-611855 (Intermediate Of M3) diffusion extracellular to periplasm | Sb-611855 (Intermediate Of M3) [extracellular space] <-> Sb-611855 (Intermediate Of M3) [periplasm] | several | - | - | -
SB_Ytepp: beta-glucuronidase reaction product export Sb_Y (Intermediate Of M4), periplasmatic | Sb_Y (Intermediate Of M4) [cytosol] -> Sb_Y (Intermediate Of M4) [periplasm] | several | - | - | -
SB_Ytex: Sb_Y (Intermediate Of M4) diffusion extracellular to periplasm | Sb_Y (Intermediate Of M4) [extracellular space] <-> Sb_Y (Intermediate Of M4) [periplasm] | several | - | - | -
SCH_488128tex: SCH 488128 diffusion extracellular to periplasm | SCH 488128 [extracellular space] <-> SCH 488128 [periplasm] | several | - | - | -
SCH_488128t2pp: Glucuronate transport in via proton symport SCH 488128, periplasmatic | H+ [periplasm] + SCH 488128 [periplasm] -> H+ [cytosol] + SCH 488128 [cytosol] | several | - | - | -
SCH_57871_GLCtex: SCH 57871 Glucuronide diffusion extracellular to periplasm | SCH 57871 Glucuronide [extracellular space] <-> SCH 57871 Glucuronide [periplasm] | several | - | - | -